One subsystem of GCF_001425485 (apachecolab/GEM-Generation-Pipeline), a genome-scale metabolic model of an organism or community that the file does not name: 23 reactions and 35 genes.
The model file names no subsystems; reactions are grouped by the subsystem or pathway that their identifiers have in BiGG, VMH, KEGG or MetaCyc, so a group may be only a fragment of its pathway.

reaction | equation | compartment | EC | gene rule | PMID
Enolase | D-Glycerate 2-phosphate ⇌ H2O + Phosphoenolpyruvate | cytosol | 4.2.1.11 | WP_056691372.1 | -
Pyruvate kinase | ADP + H+ + Phosphoenolpyruvate → ATP + Pyruvate | cytosol | 2.7.1.40 | WP_056690356.1 or WP_056697695.1 | -
L-lactate dehydrogenase | L-Lactate + NAD+ ⇌ H+ + NADH + Pyruvate | cytosol | 1.1.1.27 | WP_056698077.1 | -
Pyruvate dehydrogenase | CoA + NAD+ + Pyruvate → Acetyl-CoA + CO2 + NADH | cytosol | 1.2.1.51, 1.2.4.1, 1.8.1.4, 2.3.1.12 | WP_056692466.1 or WP_056699574.1 or WP_056699575.1 or (WP_056692466.1 and WP_056699575.1) or (WP_057180605.1 and WP_057180607.1) | -
Glucose-1-phosphatase | D-Glucose 1-phosphate + H2O → D-Glucose + Phosphate | cytosol | 3.1.3.10 | WP_056694300.1 or WP_056697795.1 or WP_056699814.1 | -
Aldose 1-epimerase (glucose) | D-Glucose (glc__bD_c) ⇌ D-Glucose (glc__D_c) | cytosol | - | WP_056688103.1 | -
GalMr_2 | Alpha D-glucose ⇌ D-Glucose | cytosol | - | WP_056695122.1 | -
Hexokinase (D-glucose:ATP) | ATP + D-Glucose → ADP + D-Glucose 6-phosphate + H+ | cytosol | 2.7.1.1, 2.7.1.2 | WP_056688445.1 or WP_056694442.1 or WP_056697905.1 | -
Glucose-6-phosphate phosphatase | D-Glucose 6-phosphate + H2O → D-Glucose + Phosphate | cytosol | 3.1.3.58, 3.1.3.9 | WP_056694300.1 | -
Glucose-6-phosphate isomerase | D-Glucose 6-phosphate ⇌ D-Fructose 6-phosphate | cytosol | 5.3.1.9 | WP_056695002.1 | -
Phosphofructokinase | ATP + D-Fructose 6-phosphate → ADP + D-Fructose 1,6-bisphosphate + H+ | cytosol | 2.7.1.11 | WP_056697959.1 | -
Fructose-bisphosphate aldolase | D-Fructose 1,6-bisphosphate ⇌ Dihydroxyacetone phosphate + Glyceraldehyde 3-phosphate | cytosol | 4.1.2.13 | WP_056690852.1 or WP_056693339.1 or WP_056694706.1 | -
Triose-phosphate isomerase | Dihydroxyacetone phosphate ⇌ Glyceraldehyde 3-phosphate | cytosol | 5.3.1.1 | WP_056691362.1 or WP_056693345.1 or WP_056694705.1 | -
Glyceraldehyde-3-phosphate dehydrogenase | Glyceraldehyde 3-phosphate + NAD+ + Phosphate ⇌ 3-Phospho-D-glyceroyl phosphate + H+ + NADH | cytosol | 1.2.1.12, 1.2.1.59 | WP_056696887.1 | -
Glyceraldehyde-3-phosphate dehydrogenase (NAD(P)+) (phosphorylating) | 3-Phospho-D-glyceroyl phosphate + H+ + NADPH → Glyceraldehyde 3-phosphate + NADP+ + Phosphate | cytosol | 1.2.1.13, 1.2.1.59 | WP_056696887.1 | -
Phosphoglycerate kinase | 3-Phospho-D-glycerate + ATP ⇌ 3-Phospho-D-glyceroyl phosphate + ADP | cytosol | 2.7.2.3 | WP_056694705.1 | -
Fructose-bisphosphatase | D-Fructose 1,6-bisphosphate + H2O → D-Fructose 6-phosphate + Phosphate | cytosol | 3.1.3.11 | WP_056693660.1 or WP_056694700.1 or WP_056697795.1 | -
Glycine-cleavage complex | Dihydrolipolprotein H2S2X + NAD+ → H+ + Lipoylprotein S2X + NADH | cytosol | 1.8.1.4 | WP_056692466.1 | -
Glucose-1-phosphate adenylyltransferase | ATP + D-Glucose 1-phosphate + H+ → ADPglucose + Diphosphate | cytosol | 2.7.7.27 | WP_056694638.1 or WP_056697743.1 | -
Phosphoenolpyruvate carboxykinase (GTP) | GTP + Oxaloacetate → CO2 + GDP + Phosphoenolpyruvate | cytosol | 4.1.1.32 | WP_056688933.1 | -
Phosphoglycerate mutase | D-Glycerate 2-phosphate ⇌ 3-Phospho-D-glycerate | cytosol | 5.4.2.1, 5.4.2.11, 5.4.2.12 | WP_056688436.1 or WP_056688542.1 or WP_056695031.1 | -
1,4-alpha-glucan branching enzyme (glycogen -> bglycogen) | Glycogen C6H10O5 → Branching glycogen | cytosol | 2.4.1.18 | WP_082537166.1 | -
Glycogen debranching enzyme (bglycogen -> glycogen) | Branching glycogen → Glycogen C6H10O5 | cytosol | 2.4.1.18 | - | -

Subsystem: Glycolysis / Gluconeogenesis